A KEGG organism pathway
Organism: Sphingopyxis sp. MG (Prokaryotes > Bacteria > Alphaproteobacteria > Sphingopyxis)
Genes are placed on KEGG's reference pathway by orthology. The organism may not use every step.

## Genes
- C3E99_09170: type III PLP-dependent enzyme [K01581; EC 4.1.1.17]
- petA (C3E99_08385): ubiquinol-cytochrome c reductase iron-sulfur subunit [K00411; EC 7.1.1.8]

This pathway is Efferocytosis - Sphingopyxis sp. MG.
KEGG pathway spho04148
Class: Cellular Processes > Transport and catabolism
